Results_151012_ethanol_0.25_iMM904_NADcorrected_1127_FTHFLm (tlawrence3/Tasmanian-Devil): Alanine and Aspartate Metabolism
Organism: Saccharomyces cerevisiae S288C
3 reactions and 3 genes.
The model file names no subsystems; reactions are grouped by the subsystem or pathway that their identifiers have in BiGG, VMH, KEGG or MetaCyc, so a group may be only a fragment of its pathway.

1. L-alanine transaminase (R_ALATA_L), EC 2.6.1.2
   2_Oxoglutarate + L_Alanine ⇌ L_Glutamate + Pyruvate  (cytosol)
   Genes: ALT2

2. Aspartate transaminase (R_ASPTA), EC 2.6.1.1
   2_Oxoglutarate + L_Aspartate ⇌ L_Glutamate + Oxaloacetate  (cytosol)
   Genes: AAT2

3. R_ARGSSr
   L_Aspartate + ATP + L_Citrulline ⇌ AMP + N omega L Arginino succinate + H + Diphosphate  (cytosol)
   Genes: ARG1

Genes: ALT2, ARG1, AAT2